Citric acid cycle in Campylobacter jejuni subsp jejuni 55037
Subsystem of AGORA2 Campylobacter jejuni subsp jejuni 55037, a genome-scale metabolic model of Campylobacter jejuni subsp jejuni 55037, version 2.01. It holds 19 reactions and 20 genes.

1. succinate dehyrdogenase, EC 1.3.99.1
   FADH2 + Ubiquinone-8 <-> FAD + Ubiquinol-8  (cytosol)
   Genes: (CJE12_RS06635 or CJE12_RS05515) and (CJE12_RS05510 or CJE12_RS06630)
   MetaNetX MNXR84240

2. aconitase (half-reaction A, Citrate hydro-lyase), EC 4.2.1.3
   Citrate <-> cis-Aconitate + H2O  (cytosol)
   Genes: CJE12_RS04690
   MetaNetX MNXR443

3. aconitase (half-reaction B, Isocitrate hydro-lyase), EC 4.2.1.3
   cis-Aconitate + H2O <-> Isocitrate  (cytosol)
   Genes: CJE12_RS04690
   MetaNetX MNXR30609

4. Isocitrate Dehydrogenase (NADP), EC 1.1.1.42
   Isocitrate + NADP+ -> 2-Oxoglutarate + CO2 + NADPH  (cytosol)
   Genes: 889218.3.1130_10.peg or 889218.3.1130_10.peg

5. 2-oxoglutarate synthase (rev), EC 1.2.7.3
   CO2 + Reduced ferredoxin + Succinyl-CoA <-> 2-Oxoglutarate + CoA + Oxidized ferredoxin + H+  (cytosol)
   Genes: 889218.3.1124_15.peg or 889218.3.1125_14.peg
   MetaNetX MNXR84838

6. citrate synthase, EC 2.3.3.1, 2.3.3.16, 2.3.3.3
   Acetyl-CoA + H2O + Oxaloacetate -> Citrate + CoA + H+  (cytosol)

7. Oxaloacetate synthase, reversible, EC 2.3.3.1, 2.3.3.3, 4.1.3.7
   Citrate + CoA + H+ <-> Acetyl-CoA + H2O + Oxaloacetate  (cytosol)
   Genes: 889218.3.493.peg
   MetaNetX MNXR1298

8. Malate Dehydrogenase, EC 1.1.1.299, 1.1.1.37
   L-malate + NAD+ <-> H+ + NADH + Oxaloacetate  (cytosol)
   Genes: 889218.3.1129_38.peg
   Rhea 21435; KEGG R00342; MetaNetX MNXR101439

9. ITP oxaloacetate carboxy lyase adding ITP phosphoenolpyruvate forming, irreversible
   ITP(3-) + Oxaloacetate -> CO2 + IDP(3-) + Phosphoenolpyruvate  (cytosol)
   Genes: CJE12_RS04755

10. phosphoenolpyruvate carboxykinase, EC 4.1.1.49
   ATP + Oxaloacetate -> ADP + CO2 + Phosphoenolpyruvate  (cytosol)
   Genes: CJE12_RS05010

11. fumarate reductase, EC 1.3.99.1
   Fumarate + Menaquinol 8 -> Menaquinone 8 + Succinate  (cytosol)
   Genes: (CJE12_RS06630 or CJE12_RS05510) or (WP_002854193.1 and unknown genes or ((CJE12_RS06630 or CJE12_RS05510) and (CJE12_RS05515 or CJE12_RS06635))
   MetaNetX MNXR26704

12. Malate dehydrogenase (menaquinone 8 as acceptor), EC 1.1.5.4
   L-malate + Menaquinone 8 -> Menaquinol 8 + Oxaloacetate  (cytosol)
   Genes: 889218.3.567_40.peg
   MetaNetX MNXR26688

13. succinate dehydrogenase, EC 1.3.5.2
   FAD + Succinate <-> FADH2 + Fumarate  (cytosol)
   Genes: (unknown gene and (CJE12_RS05515 or CJE12_RS06635) and (CJE12_RS06630 or CJE12_RS05510)) or WP_002854193.1
   MetaNetX MNXR82874

14. fumarate reductase, EC 1.3.99.1
   Fumarate + Ubiquinol-8 -> Ubiquinone-8 + Succinate  (cytosol)

15. succinate dehydrogenase (irreversible), EC 1.3.5.2
   Ubiquinone-8 + Succinate -> Fumarate + Ubiquinol-8  (cytosol)
   MetaNetX MNXR69008

16. Fumarase, EC 4.2.1.2
   Fumarate + H2O <-> L-malate  (cytosol)
   Genes: 889218.3.428_36.peg or 889218.3.863_36.peg
   Rhea 12463; KEGG R01082; MetaNetX MNXR99705

17. (S)-Malate:FAD oxidoreductase, irreversible
   FAD + L-malate -> FADH2 + Oxaloacetate  (cytosol)
   Genes: WP_002865886.1 or CJE12_RS05430

18. Malate dehydrogenase (ubiquinone 8 as acceptor), EC 1.1.5.4
   L-malate + Ubiquinone-8 -> Oxaloacetate + Ubiquinol-8  (cytosol)
   Genes: 889218.3.567_40.peg
   MetaNetX MNXR69427

19. succinyl-CoA synthetase (ADP-forming), EC 6.2.1.5
   ATP + CoA + Succinate <-> ADP + phosphate + Succinyl-CoA  (cytosol)
   Genes: 889218.3.1127_20.peg or 889218.3.1128_21.peg
   MetaNetX MNXR4958

Genes: CJE12_RS04690, CJE12_RS06630, CJE12_RS05510, WP_002854193.1, CJE12_RS05515, CJE12_RS06635, 889218.3.428_36.peg, 889218.3.863_36.peg, 889218.3.1130_10.peg, WP_002865886.1, CJE12_RS05430, 889218.3.1129_38.peg, 889218.3.567_40.peg, CJE12_RS04755, 889218.3.493.peg, 889218.3.1124_15.peg, 889218.3.1125_14.peg, CJE12_RS05010, 889218.3.1127_20.peg, 889218.3.1128_21.peg